Glycolysis/gluconeogenesis in Escherichia coli KTE214
Subsystem of AGORA2 Escherichia coli KTE214, a genome-scale metabolic model of Escherichia coli KTE214, version 2.01. It holds 38 reactions and 71 genes.

reaction | equation | compartment | EC | gene rule | PMID
6-phospho-beta-glucosidase | H2O + Salicin 6-phosphate -> 2-(Hydroxymethyl)phenol + D-Glucose 6-phosphate | cytosol | 3.2.1.86 | WP_000078752.1 or WP_000012597.1 or WP_001350137.1 or WP_000643258.1 or A173_RS00195 or A173_RS11735 or A173_RS04875 | -
alpha-D-Glucose 6-phosphate ketol-isomerase | D-Glucose 6-phosphate <-> beta-D-glucose 6-phosphate | cytosol | 5.3.1.9 | WP_000789981.1 or A173_RS22445 | -
beta-D-Glucose 6-phosphate ketol-isomerase | beta-D-glucose 6-phosphate <-> D-Fructose 6-phosphate | cytosol | 5.3.1.9 | A173_RS22445 or WP_000789981.1 | -
Phosphofructokinase | ATP + D-Fructose 6-phosphate -> ADP + D-Fructose 1,6-bisphosphate + H+ | cytosol | 2.7.1.11 | 1181760.3.3034_23.peg or 1181760.3.335_22.peg | -
Fructose-Bisphosphate Aldolase | D-Fructose 1,6-bisphosphate <-> Dihydroxyacetone phosphate + Glyceraldehyde 3-phosphate | cytosol | 4.1.2.13 | 1181760.3.3474_4.peg or 1181760.3.4251_5.peg or 1181760.3.4973_5.peg | -
Triose-Phosphate Isomerase | Dihydroxyacetone phosphate <-> Glyceraldehyde 3-phosphate | cytosol | 5.3.1.1 | 1181760.3.339_45.peg | -
Glyceraldehyde-3-Phosphate Dehydrogenase | Glyceraldehyde 3-phosphate + NAD+ + phosphate <-> 3-Phospho-D-glyceroyl phosphate + H+ + NADH | cytosol | 1.2.1.12, 1.2.1.59 | 1181760.3.2614_11.peg | -
Acylphosphatase | 3-Phospho-D-glyceroyl phosphate + H2O -> 3-Phospho-D-glycerate + H+ + phosphate | cytosol | 3.6.1.7 | A173_RS15360 | -
Phosphoglycerate Kinase | 3-Phospho-D-glycerate + ATP <-> 3-Phospho-D-glyceroyl phosphate + ADP | cytosol | 2.7.2.3 | 1181760.3.4252_30.peg | -
Diphosphoglyceromutase | 3-Phospho-D-glyceroyl phosphate <-> 2,3-bisphosphonato-D-glycerate(5-) + H+ | cytosol | 5.4.2.4 | A173_RS08675 | -
Phosphoglycerate Mutase | D-Glycerate 2-phosphate <-> 3-Phospho-D-glycerate | cytosol | 5.4.2.1, 5.4.2.11, 5.4.2.12 | 1181760.3.1003_33.peg or 1181760.3.1781_33.peg | -
Fructose-Bisphosphatase | D-Fructose 1,6-bisphosphate + H2O -> D-Fructose 6-phosphate + phosphate | cytosol | 3.1.3.11 | 1181760.3.345_10.peg or 1181760.3.4261_10.peg or 1181760.3.752_8.peg | -
Glucose-6-Phosphate Isomerase | D-Glucose 6-phosphate <-> D-Fructose 6-phosphate | cytosol | 5.3.1.9 | 1181760.3.453_27.peg | -
phosphoglucomutase | beta D-Glucose 1-phosphate <-> beta-D-glucose 6-phosphate | cytosol | 5.4.2.2 | (WP_000775772.1 or A173_RS12720) or (WP_000775772.1 or A173_RS12720) | -
Phosphoglucomutase | D-Glucose 1-phosphate <-> D-Glucose 6-phosphate | cytosol | 5.4.2.2, 5.4.2.5, 5.4.2.8 | A173_RS16600 or (WP_000775772.1 or A173_RS12720) | -
Salicin 6 phosphate glucohydrolase | H2O + Salicin 6-phosphate -> 2-(Hydroxymethyl)phenol + beta-D-glucose 6-phosphate | cytosol | 3.2.1.86 | (A173_RS04875 or A173_RS11735 or A173_RS00195 or WP_000643258.1 or WP_000012597.1 or WP_001350137.1 or WP_000078752.1) or (WP_000012597.1 or WP_001350137.1 or WP_000078752.1 or WP_000643258.1 or A173_RS00195 or A173_RS04875 or A173_RS11735) | -
Arbutin 6-phosphate glucohydrolase | Arbutin 6-phosphate + H2O -> D-Glucose 6-phosphate + Hydroquinone | cytosol | 3.2.1.86 | WP_001350137.1 or WP_000012597.1 or WP_000078752.1 or A173_RS11735 or A173_RS04875 or WP_000643258.1 or A173_RS00195 | -
Arbutin 6-phosphate glucohydrolase | Arbutin 6-phosphate + H2O -> beta-D-glucose 6-phosphate + Hydroquinone | cytosol | 3.2.1.86 | (A173_RS11735 or A173_RS04875 or WP_000643258.1 or A173_RS00195 or WP_000078752.1 or WP_001350137.1 or WP_000012597.1) or (WP_000078752.1 or WP_001350137.1 or WP_000012597.1 or A173_RS04875 or A173_RS11735 or A173_RS00195 or WP_000643258.1) | -
alpha-D-Hexose 1-phosphate 1,6-phosphomutase | alpha-D-Hexose 1-phosphate <-> alpha-D-Hexose 6-phosphate | cytosol | - | A173_RS12720 or WP_000775772.1 | -
alcohol dehydrogenase (ethanol) | Ethanol + NAD+ <-> Acetaldehyde + H+ + NADH | cytosol | 1.1.1.1, 1.1.1.71 | (A173_RS16660 or A173_RS13320 or WP_000737369.1 or A173_RS11935 or A173_RS18070 or A173_RS00940 or A173_RS23230 or WP_001528388.1 or WP_000234746.1 or A173_RS20850) or (A173_RS13320 or WP_000737369.1 or A173_RS16660 or WP_000234746.1 or A173_RS20850 or A173_RS23230 or A173_RS00940 or WP_001528388.1 or A173_RS11935 or A173_RS18070) | -
Aldehyde Dehydrogenase (Acetaldehyde, NAD) | Acetaldehyde + H2O + NAD+ -> Acetate + 2 H+ + NADH | cytosol | 1.2.1.3, 1.2.1.5 | WP_000115965.1 or WP_000183973.1 or WP_000153502.1 | -
Acetyl Coenzyme A Synthetase | Acetate + ATP + CoA -> Acetyl-CoA + AMP + Diphosphate | cytosol | 6.2.1.1 | WP_000078223.1 or A173_RS21870 | -
pyruvate dehydrogenase (dihydrolipoamide) reversible | S-Acetyldihydrolipoamide + CoA <-> Acetyl-CoA + dihydrolipoamide | cytosol | 2.3.1.12 | A173_RS19360 | -
pyruvate dehydrogenase (dihydrolipoamide dehydrogenase) | dihydrolipoamide + NAD+ -> H+ + lipoamide + NADH | cytosol | 1.8.1.4 | A173_RS19355 or A173_RS21985 or A173_RS19355 or A173_RS18185 | -
aldehyde dehydrogenase D glyceraldehyde NAD | D-Glyceraldehyde + H2O + NAD+ -> D-glycerate + 2 H+ + NADH | cytosol | - | WP_000153502.1 or WP_000115965.1 or WP_000183973.1 | -
6-phospho-beta-glucosidase | 6-Phospho-beta-D-glucosyl-(1,4)-D-glucose + H2O -> D-Glucose 6-phosphate + D-glucose | cytosol | 3.2.1.86 | (A173_RS00195 or WP_000643258.1 or A173_RS04875 or A173_RS11735 or WP_000078752.1 or WP_000012597.1 or WP_001350137.1) or (A173_RS04875 or A173_RS11735 or A173_RS00195 or WP_000643258.1 or WP_000078752.1 or WP_001350137.1 or WP_000012597.1) | -
aldose 1-epimerase (glucose), reversible | beta D-glucose <-> D-glucose | cytosol | 5.1.3.3 | (A173_RS23215 or A173_RS16360) or A173_RS16345 | -
Hexokinase (D-Glucose:ATP) | ATP + D-glucose -> ADP + D-Glucose 6-phosphate + H+ | cytosol | 2.7.1.1, 2.7.1.2 | A173_RS07100 or WP_000170355.1 | -
Enolase | D-Glycerate 2-phosphate <-> H2O + Phosphoenolpyruvate | cytosol | 4.2.1.11 | 1181760.3.4098_3.peg | -
Pyruvate Kinase | ADP + H+ + Phosphoenolpyruvate -> ATP + Pyruvate | cytosol | 2.7.1.40 | 1181760.3.2943_36.peg or 1181760.3.3174_36.peg | -
L-Lactate Dehydrogenase | L-lactate + NAD+ <-> H+ + NADH + Pyruvate | cytosol | 1.1.1.27 | (A173_RS20625 or A173_RS00860) or (A173_RS20625 or A173_RS00860) | -
phosphoenolpyruvate synthase | ATP + H2O + Pyruvate -> AMP + 2 H+ + Phosphoenolpyruvate + phosphate | cytosol | 2.7.9.2 | WP_000069372.1 or A173_RS10805 | -
fructose-1-phosphate kinase | ATP + D-Fructose 1-phosphate -> ADP + D-Fructose 1,6-bisphosphate + H+ | cytosol | 2.7.1.56 | (unknown gene and (A173_RS08110 or WP_000091263.1)) or (A173_RS16355 or WP_000053414.1) | -
Glucose-1-phosphatase, irreversible | D-Glucose 1-phosphate + H2O -> D-glucose + phosphate | cytosol | - | A173_RS15235 or A173_RS24390 | -
glucose-1-phosphate adenylyltransferase | ATP + D-Glucose 1-phosphate + H+ -> ADP alpha-D-glucoside(2-) + Diphosphate | cytosol | 2.7.7.27 | (WP_000253975.1 or A173_RS01745) and unknown gene | -
ATPD-glucose 6-phosphotransferase | ATP + beta D-glucose -> ADP + beta-D-glucose 6-phosphate + H+ | cytosol | 2.7.1.1 | A173_RS07100 or WP_000170355.1 | -
3-Phospho-D-erythronate hydro-lyase | 3-Phospho-D-erythronate <-> H2O + Phosphoenol-4-deoxy-3-tetrulosonate | cytosol | - | WP_001255606.1 or A173_RS07650 | -
Phosphofructokinase | ATP + D-Tagatose 6-phosphate -> ADP + H+ + D-Tagatose 1,6-biphosphate | cytosol | 2.7.1.11 | ((WP_000091263.1 or A173_RS08110) and unknown gene) or A173_RS23055 or WP_001545484.1 or (WP_000053414.1 or A173_RS16355) | -

Genes: WP_000078752.1, WP_000012597.1, WP_001350137.1, WP_000643258.1, A173_RS00195, A173_RS11735, A173_RS04875, WP_000078223.1, A173_RS21870, A173_RS15360, A173_RS12720, WP_000775772.1, A173_RS16660, A173_RS13320, WP_000737369.1, A173_RS11935, A173_RS18070, A173_RS00940, A173_RS23230, WP_001528388.1, WP_000234746.1, A173_RS20850, WP_000115965.1, WP_000183973.1, WP_000153502.1, A173_RS08675, 1181760.3.4098_3.peg, 1181760.3.3474_4.peg, 1181760.3.4251_5.peg, 1181760.3.4973_5.peg, 1181760.3.345_10.peg, 1181760.3.4261_10.peg, 1181760.3.752_8.peg, A173_RS08110, WP_000091263.1, A173_RS16355, WP_000053414.1, A173_RS15235, A173_RS24390, WP_000789981.1, A173_RS22445, A173_RS23215, A173_RS16360, A173_RS16345, 1181760.3.2614_11.peg, WP_000253975.1, A173_RS01745, A173_RS07100, WP_000170355.1, A173_RS20625, A173_RS00860, A173_RS19360, A173_RS19355, A173_RS21985, A173_RS18185, WP_001255606.1, A173_RS07650, 1181760.3.3034_23.peg, 1181760.3.335_22.peg, A173_RS23055, WP_001545484.1, 1181760.3.453_27.peg, 1181760.3.4252_30.peg, 1181760.3.1003_33.peg, 1181760.3.1781_33.peg, A173_RS16600, WP_000069372.1, A173_RS10805, 1181760.3.2943_36.peg, 1181760.3.3174_36.peg, 1181760.3.339_45.peg